One subsystem of Fischerella-sp-NIES-3754 (paromita98/RECONSTRUCTION-OF-GENOME-SCALE-METABOLIC-MODEL), a genome-scale metabolic model of an organism or community that the file does not name: 3 reactions and 2 genes.

reaction | equation | compartment | EC | gene rule | PMID
dTTP:alpha-D-glucose-1-phosphate thymidylyltransferase | Glucose-1-phosphate + TTP <=> PPi + dTDPglucose | cytosol | 2.7.7.24 | NZ_AP017305_1_1223076_1222219 | -
dTDPglucose 4,6-hydro-lyase | dTDPglucose => H2O + dTDP-4-oxo-6-deoxy-D-glucose | cytosol | 4.2.1.46 | NZ_AP017305_1_3306461_3307489 | -
dTDP-4-dehydro-6-deoxy-D-glucose 3,5-epimerase | dTDP-4-oxo-6-deoxy-D-glucose <=> dTDP-4-oxo-L-rhamnose | cytosol | 5.1.3.13 | - | -

Genes: NZ_AP017305_1_1223076_1222219, NZ_AP017305_1_3306461_3307489

Subsystem: dTDP-L-daunosamine biosynthesis